Prostaglandin biosynthesis in Homo sapiens
Subsystem of RPMI_8226 (SysBioChalmers/EnzymeConstrained_humanModels), a genome-scale metabolic model of Homo sapiens. It holds 25 reactions and 20 genes.

- arachidonate + 2 O2 => prostaglandin G2 in the endoplasmic reticulum. Prostaglandin-Endoperoxide Synthase (EC 1.14.99.1), encoded by PTGS1. PMID 4521806, 4776443.
- 2 H+ + prostaglandin G2 => H2O + prostaglandin H2 in the endoplasmic reticulum. Prostaglandin-Endoperoxide Synthase (EC 1.14.99.1), encoded by PTGS1. PMID 4514999.
- H2O + prostaglandin A2 <=> prostaglandin E2 in the cytosol. HMR 1321 (EC 4.2.1.-), encoded by RPP14. PMID 10200320, 234423.
- 2-arachidonoylglycerol + H2O <=> arachidonate + glycerol + H+ in the cytosol. HMR_1347 (EC 3.5.1.99), encoded by FAAH. PMID 12023533, 11585048.
- arachidonate + ethanolamine => anandamide + H2O in the cytosol. HMR_1346 (EC 3.5.1.99), encoded by FAAH. PMID 11585048, 12023533, 12060782.
- 2-arachidonoylglycerol + O2 => 12-hydroperoxyeicosatetraenoate-glyceryl-ester in the cytosol. HMR_1350 (EC 1.14.99.1), encoded by PTGS1. PMID 12244105.
- GSH + prostaglandin A2 <=> S-(PGA2)-glutathione in the cytosol. HMR_1370 (EC 2.5.1.18), encoded by MGST1 or GSTP1 or MGST2 or GSTZ1 or GSTM1 or GSTM3 or MGST3 or GSTO1 or GSTM4 or GSTA4 or GSTK1. PMID 9755286.
- 15-deoxy-prostaglandin J2 + H2O <=> prostaglandin J2 in the cytosol. HMR_1375, no gene assigned. PMID 10200320, 8521498, 11786541.
- H2O + prostaglandin J2 <=> prostaglandin D2 in the cytosol. HMR 1332, no gene assigned. PMID 9755286, 10200320, 11786541, 8521498.
- H+ + NADPH + prostaglandin D2 <=> NADP+ + prostaglandin F2alpha in the cytosol. (5Z, 13E)- (15S)-9Alpha, 11Alpha, 15-Trihydroxyprosta-5, 13-Dienoate:NADP+ 11-Oxidoreductase (EC 1.1.1.188), encoded by AKR1C3.
- NAD+ + prostaglandin F2alpha => H+ + NADH + prostaglandin H2 in the cytosol. HMR 1325 (EC 1.1.1.188), encoded by AKR1C3.
- prostaglandin H2 => prostaglandin E2 in the cytosol. HMR_1312 (EC 5.3.99.3), encoded by PTGES3 or PTGES2. PMID 10922363.
- NADP+ + prostaglandin F2alpha => H+ + NADPH + prostaglandin H2 in the cytosol. HMR_1326 (EC 1.1.1.188), encoded by AKR1C3. PMID 12543809, 7948008.
- NADP+ + prostaglandin F2alpha => H+ + NADPH + prostaglandin E2 in the cytosol. HMR_1327 (EC 1.1.1.184, 1.1.1.189), encoded by DHRS4 or CBR1 or CBR3 or AKR1C3.
- GSH + prostaglandin J2 <=> S-(PGJ2)-glutathione in the cytosol. HMR_1367 (EC 1.1.1.188, 2.5.1.18), encoded by MGST1 or GSTP1 or MGST2 or GSTZ1 or GSTM1 or GSTM3 or MGST3 or GSTO1 or GSTM4 or GSTA4 or AKR1C3 or GSTK1. PMID 9755286.
- delta-12-prostaglandin J2 + GSH <=> S-(9-deoxy-delta9,12-PGD2)-glutathione in the cytosol. HMR_1379 (EC 2.5.1.18), encoded by MGST1 or GSTP1 or MGST2 or GSTZ1 or GSTM1 or GSTM3 or MGST3 or GSTO1 or GSTM4 or GSTA4 or GSTK1. PMID 9755286.
- H+ + NADPH + S-(9-deoxy-delta9,12-PGD2)-glutathione <=> NADP+ + S-(11-OH-9-deoxy-delta9,12-PGD2)-glutathione in the cytosol. HMR_1382 (EC 1.1.1.188), encoded by AKR1C3. PMID 9755286.
- 9-deoxy-delta12-PGD2 + GSH <=> S-(9-deoxy-delta12-PGD2)-glutathione in the cytosol. HMR_1384 (EC 2.5.1.18), encoded by MGST1 or GSTP1 or MGST2 or GSTZ1 or GSTM1 or GSTM3 or MGST3 or GSTO1 or GSTM4 or GSTA4 or GSTK1. PMID 9755286.
- H+ + NADPH + S-(9-deoxy-delta12-PGD2)-glutathione <=> NADP+ + S-(11-hydroxy-9-deoxy-delta12-PGD2)-glutathione in the cytosol. HMR_1387 (EC 1.1.1.188), encoded by AKR1C3. PMID 9755286.
- dihomo-gamma-linolenate + 2 O2 => prostaglandin G1 in the cytosol. Prostaglandin-Endoperoxide Synthase (EC 1.14.99.1), encoded by PTGS1. PMID 9115911, 9732298.
- dihomo-gamma-linolenate + 2 O2 => prostaglandin G1 in the endoplasmic reticulum. HMR_1391 (EC 1.14.99.1), encoded by PTGS1. PMID 9115911, 9732298.
- 2 H+ + prostaglandin G1 <=> H2O + prostaglandin H1 in the endoplasmic reticulum. HMR_1393 (EC 1.14.99.1), encoded by PTGS1.
- H2O + prostaglandin A1 <=> prostaglandin E1 in the cytosol. HMR_1395 (EC 4.2.1.-), encoded by RPP14. PMID 234423.
- prostaglandin E1 <=> prostaglandin H1 in the cytosol. HMR_1394 (EC 5.3.99.3), encoded by PTGES3 or PTGES2. PMID 9732298, 9115911.
- GSH + prostaglandin A1 <=> S-(PGA1)-glutathione in the cytosol. HMR_1398 (EC 2.5.1.18), encoded by MGST1 or GSTP1 or MGST2 or GSTZ1 or GSTM1 or GSTM3 or MGST3 or GSTO1 or GSTM4 or GSTA4 or GSTK1. PMID 9755286.

Genes: PTGS1, PTGES3, PTGES2, RPP14, AKR1C3, DHRS4, CBR1, CBR3, FAAH, MGST1, GSTP1, MGST2, GSTZ1, GSTM1, GSTM3, MGST3, GSTO1, GSTM4, GSTA4, GSTK1